blankName (SysBioChalmers/Yarrowia_Multifactor): Reactions with no subsystem (part 3 of 3)
Organism: Yarrowia lipolytica CLIB122
999 reactions and 893 genes.

659. usage_prot_Q6CAG1
   prot_pool => prot_Q6CAG1  (cytoplasm)
   Genes: YALI0D03069g

660. usage_prot_Q6CAH9
   prot_pool => prot_Q6CAH9  (cytoplasm)
   Genes: YALI0D02629g

661. usage_prot_Q6CAI4
   prot_pool => prot_Q6CAI4  (cytoplasm)
   Genes: YALI0D02497g

662. usage_prot_Q6CAJ1
   prot_pool => prot_Q6CAJ1  (cytoplasm)
   Genes: YALI0D02321g

663. usage_prot_Q6CAJ7
   prot_pool => prot_Q6CAJ7  (cytoplasm)
   Genes: YALI0D02167g

664. usage_prot_Q6CAJ8
   prot_pool => prot_Q6CAJ8  (cytoplasm)
   Genes: YALI0D02145g

665. usage_prot_Q6CAL4
   prot_pool => prot_Q6CAL4  (cytoplasm)
   Genes: YALI0D01738g

666. usage_prot_Q6CAL6
   prot_pool => prot_Q6CAL6  (cytoplasm)
   Genes: YALI0D01694g

667. usage_prot_Q6CAN2
   prot_pool => prot_Q6CAN2  (cytoplasm)
   Genes: YALI0D01309g

668. usage_prot_Q6CAN4
   prot_pool => prot_Q6CAN4  (cytoplasm)
   Genes: YALI0D01265g

669. usage_prot_Q6CAP1
   prot_pool => prot_Q6CAP1  (cytoplasm)
   Genes: YALI0D01111g

670. usage_prot_Q6CAP2
   prot_pool => prot_Q6CAP2  (cytoplasm)
   Genes: YALI0D01089g

671. usage_prot_Q6CAR4
   prot_pool => prot_Q6CAR4  (cytoplasm)
   Genes: YALI0D00605g

672. usage_prot_Q6CAR5
   prot_pool => prot_Q6CAR5  (cytoplasm)
   Genes: YALI0D00583g

673. usage_prot_Q6CAR8
   prot_pool => prot_Q6CAR8  (cytoplasm)
   Genes: YALI0D00495g

674. usage_prot_Q6CAS4
   prot_pool => prot_Q6CAS4  (cytoplasm)
   Genes: YALI0D00363g

675. usage_prot_Q6CAT5
   prot_pool => prot_Q6CAT5  (cytoplasm)
   Genes: YALI0D00132g

676. usage_prot_Q6CAU0
   prot_pool => prot_Q6CAU0  (cytoplasm)
   Genes: YALI0C24354g

677. usage_prot_Q6CAV2
   prot_pool => prot_Q6CAV2  (cytoplasm)
   Genes: YALI0C24101g

678. usage_prot_Q6CAV8
   prot_pool => prot_Q6CAV8  (cytoplasm)
   Genes: YALI0C23969g

679. usage_prot_Q6CAW6
   prot_pool => prot_Q6CAW6  (cytoplasm)
   Genes: YALI0C23793g

680. usage_prot_Q6CAY2
   prot_pool => prot_Q6CAY2  (cytoplasm)
   Genes: YALI0C23408g

681. usage_prot_Q6CAY4
   prot_pool => prot_Q6CAY4  (cytoplasm)
   Genes: YALI0C23364g

682. usage_prot_Q6CAY5
   prot_pool => prot_Q6CAY5  (cytoplasm)
   Genes: YALI0C23342g

683. usage_prot_Q6CAY7
   prot_pool => prot_Q6CAY7  (cytoplasm)
   Genes: YALI0C23298g

684. usage_prot_Q6CAZ2
   prot_pool => prot_Q6CAZ2  (cytoplasm)
   Genes: YALI0C23210g

685. usage_prot_Q6CB38
   prot_pool => prot_Q6CB38  (cytoplasm)
   Genes: YALI0C22165g

686. usage_prot_Q6CB42
   prot_pool => prot_Q6CB42  (cytoplasm)
   Genes: YALI0C22088g

687. usage_prot_Q6CB72
   prot_pool => prot_Q6CB72  (cytoplasm)
   Genes: YALI0C21406g

688. usage_prot_Q6CB89
   prot_pool => prot_Q6CB89  (cytoplasm)
   Genes: YALI0C21065g

689. usage_prot_Q6CBA5
   prot_pool => prot_Q6CBA5  (cytoplasm)
   Genes: YALI0C20669g

690. usage_prot_Q6CBB0
   prot_pool => prot_Q6CBB0  (cytoplasm)
   Genes: YALI0C20427g

691. usage_prot_Q6CBB1
   prot_pool => prot_Q6CBB1  (cytoplasm)
   Genes: YALI0C20405g

692. usage_prot_Q6CBB8
   prot_pool => prot_Q6CBB8  (cytoplasm)
   Genes: YALI0C20265g

693. usage_prot_Q6CBD2
   prot_pool => prot_Q6CBD2  (cytoplasm)
   Genes: YALI0C19866g

694. usage_prot_Q6CBD9
   prot_pool => prot_Q6CBD9  (cytoplasm)
   Genes: YALI0C19712g

695. usage_prot_Q6CBE4
   prot_pool => prot_Q6CBE4  (cytoplasm)
   Genes: YALI0C19624g

696. usage_prot_Q6CBG0
   prot_pool => prot_Q6CBG0  (cytoplasm)
   Genes: YALI0C19195g

697. usage_prot_Q6CBG4
   prot_pool => prot_Q6CBG4  (cytoplasm)
   Genes: YALI0C19085g

698. usage_prot_Q6CBH1
   prot_pool => prot_Q6CBH1  (cytoplasm)
   Genes: YALI0C18799g

699. usage_prot_Q6CBH3
   prot_pool => prot_Q6CBH3  (cytoplasm)
   Genes: YALI0C18755g

700. usage_prot_Q6CBI1
   prot_pool => prot_Q6CBI1  (cytoplasm)
   Genes: YALI0C18535g

701. usage_prot_Q6CBI6
   prot_pool => prot_Q6CBI6  (cytoplasm)
   Genes: YALI0C18425g

702. usage_prot_Q6CBJ6
   prot_pool => prot_Q6CBJ6  (cytoplasm)
   Genes: YALI0C18205g

703. usage_prot_Q6CBK6
   prot_pool => prot_Q6CBK6  (cytoplasm)
   Genes: YALI0C17941g

704. usage_prot_Q6CBL1
   prot_pool => prot_Q6CBL1  (cytoplasm)
   Genes: YALI0C17831g

705. usage_prot_Q6CBM4
   prot_pool => prot_Q6CBM4  (cytoplasm)
   Genes: YALI0C17303g

706. usage_prot_Q6CBM5
   prot_pool => prot_Q6CBM5  (cytoplasm)
   Genes: YALI0C17281g

707. usage_prot_Q6CBM6
   prot_pool => prot_Q6CBM6  (cytoplasm)
   Genes: YALI0C17237g

708. usage_prot_Q6CBM9
   prot_pool => prot_Q6CBM9  (cytoplasm)
   Genes: YALI0C17105g

709. usage_prot_Q6CBN4
   prot_pool => prot_Q6CBN4  (cytoplasm)
   Genes: YALI0C16995g

710. usage_prot_Q6CBN8
   prot_pool => prot_Q6CBN8  (cytoplasm)
   Genes: YALI0C16907g

711. usage_prot_Q6CBP5
   prot_pool => prot_Q6CBP5  (cytoplasm)
   Genes: YALI0C16753g

712. usage_prot_Q6CBQ5
   prot_pool => prot_Q6CBQ5  (cytoplasm)
   Genes: YALI0C16522g

713. usage_prot_Q6CBQ9
   prot_pool => prot_Q6CBQ9  (cytoplasm)
   Genes: YALI0C16434g

714. usage_prot_Q6CBT1
   prot_pool => prot_Q6CBT1  (cytoplasm)
   Genes: YALI0C15807g

715. usage_prot_Q6CBT9
   prot_pool => prot_Q6CBT9  (cytoplasm)
   Genes: YALI0C15554g

716. usage_prot_Q6CBU1
   prot_pool => prot_Q6CBU1  (cytoplasm)
   Genes: YALI0C15488g

717. usage_prot_Q6CBV3
   prot_pool => prot_Q6CBV3  (cytoplasm)
   Genes: YALI0C15224g

718. usage_prot_Q6CBW8
   prot_pool => prot_Q6CBW8  (cytoplasm)
   Genes: YALI0C14806g

719. usage_prot_Q6CBY1
   prot_pool => prot_Q6CBY1  (cytoplasm)
   Genes: YALI0C14520g

720. usage_prot_Q6CBY2
   prot_pool => prot_Q6CBY2  (cytoplasm)
   Genes: YALI0C14498g

721. usage_prot_Q6CBY8
   prot_pool => prot_Q6CBY8  (cytoplasm)
   Genes: YALI0C14344g

722. usage_prot_Q6CBZ2
   prot_pool => prot_Q6CBZ2  (cytoplasm)
   Genes: YALI0C14190g

723. usage_prot_Q6CBZ7
   prot_pool => prot_Q6CBZ7  (cytoplasm)
   Genes: YALI0C14036g

724. usage_prot_Q6CC13
   prot_pool => prot_Q6CC13  (cytoplasm)
   Genes: YALI0C13574g

725. usage_prot_Q6CC16
   prot_pool => prot_Q6CC16  (cytoplasm)
   Genes: YALI0C13508g

726. usage_prot_Q6CC22
   prot_pool => prot_Q6CC22  (cytoplasm)
   Genes: YALI0C13354g

727. usage_prot_Q6CC28
   prot_pool => prot_Q6CC28  (cytoplasm)
   Genes: YALI0C13090g

728. usage_prot_Q6CC38
   prot_pool => prot_Q6CC38  (cytoplasm)
   Genes: YALI0C12771g

729. usage_prot_Q6CC39
   prot_pool => prot_Q6CC39  (cytoplasm)
   Genes: YALI0C12749g

730. usage_prot_Q6CC60
   prot_pool => prot_Q6CC60  (cytoplasm)
   Genes: YALI0C12210g

731. usage_prot_Q6CC66
   prot_pool => prot_Q6CC66  (cytoplasm)
   Genes: YALI0C12056g

732. usage_prot_Q6CC71
   prot_pool => prot_Q6CC71  (cytoplasm)
   Genes: YALI0C11880g

733. usage_prot_Q6CC75
   prot_pool => prot_Q6CC75  (cytoplasm)
   Genes: YALI0C11803g

734. usage_prot_Q6CC91
   prot_pool => prot_Q6CC91  (cytoplasm)
   Genes: YALI0C11407g

735. usage_prot_Q6CC93
   prot_pool => prot_Q6CC93  (cytoplasm)
   Genes: YALI0C11363g

736. usage_prot_Q6CCA9
   prot_pool => prot_Q6CCA9  (cytoplasm)
   Genes: YALI0C10989g

737. usage_prot_Q6CCB3
   prot_pool => prot_Q6CCB3  (cytoplasm)
   Genes: YALI0C10901g

738. usage_prot_Q6CCB9
   prot_pool => prot_Q6CCB9  (cytoplasm)
   Genes: YALI0C10780g

739. usage_prot_Q6CCC4
   prot_pool => prot_Q6CCC4  (cytoplasm)
   Genes: YALI0C10670g

740. usage_prot_Q6CCF3
   prot_pool => prot_Q6CCF3  (cytoplasm)
   Genes: YALI0C09889g

741. usage_prot_Q6CCG2
   prot_pool => prot_Q6CCG2  (cytoplasm)
   Genes: YALI0C09636g

742. usage_prot_Q6CCI5
   prot_pool => prot_Q6CCI5  (cytoplasm)
   Genes: YALI0C09119g

743. usage_prot_Q6CCJ1
   prot_pool => prot_Q6CCJ1  (cytoplasm)
   Genes: YALI0C08943g

744. usage_prot_Q6CCJ7
   prot_pool => prot_Q6CCJ7  (cytoplasm)
   Genes: YALI0C08811g

745. usage_prot_Q6CCK8
   prot_pool => prot_Q6CCK8  (cytoplasm)
   Genes: YALI0C08569g

746. usage_prot_Q6CCN0
   prot_pool => prot_Q6CCN0  (cytoplasm)
   Genes: YALI0C08074g

747. usage_prot_Q6CCP4
   prot_pool => prot_Q6CCP4  (cytoplasm)
   Genes: YALI0C07722g

748. usage_prot_Q6CCP6
   prot_pool => prot_Q6CCP6  (cytoplasm)
   Genes: YALI0C07678g

749. usage_prot_Q6CCQ8
   prot_pool => prot_Q6CCQ8  (cytoplasm)
   Genes: YALI0C07414g

750. usage_prot_Q6CCR8
   prot_pool => prot_Q6CCR8  (cytoplasm)
   Genes: YALI0C07128g

751. usage_prot_Q6CCS2
   prot_pool => prot_Q6CCS2  (cytoplasm)
   Genes: YALI0C06996g

752. usage_prot_Q6CCS4
   prot_pool => prot_Q6CCS4  (cytoplasm)
   Genes: YALI0C06952g

753. usage_prot_Q6CCS5
   prot_pool => prot_Q6CCS5  (cytoplasm)
   Genes: YALI0C06930g

754. usage_prot_Q6CCT2
   prot_pool => prot_Q6CCT2  (cytoplasm)
   Genes: YALI0C06776g

755. usage_prot_Q6CCU3
   prot_pool => prot_Q6CCU3  (cytoplasm)
   Genes: YALI0C06490g

756. usage_prot_Q6CCU5
   prot_pool => prot_Q6CCU5  (cytoplasm)
   Genes: YALI0C06446g

757. usage_prot_Q6CCU6
   prot_pool => prot_Q6CCU6  (cytoplasm)
   Genes: YALI0C06424g

758. usage_prot_Q6CCU7
   prot_pool => prot_Q6CCU7  (cytoplasm)
   Genes: YALI0C06369g

759. usage_prot_Q6CCV0
   prot_pool => prot_Q6CCV0  (cytoplasm)
   Genes: YALI0C06303g

760. usage_prot_Q6CCV1
   prot_pool => prot_Q6CCV1  (cytoplasm)
   Genes: YALI0C06281g

761. usage_prot_Q6CCV6
   prot_pool => prot_Q6CCV6  (cytoplasm)
   Genes: YALI0C06171g

762. usage_prot_Q6CCW0
   prot_pool => prot_Q6CCW0  (cytoplasm)
   Genes: YALI0C06083g

763. usage_prot_Q6CCW6
   prot_pool => prot_Q6CCW6  (cytoplasm)
   Genes: YALI0C05951g

764. usage_prot_Q6CCX5
   prot_pool => prot_Q6CCX5  (cytoplasm)
   Genes: YALI0C05753g

765. usage_prot_Q6CCX7
   prot_pool => prot_Q6CCX7  (cytoplasm)
   Genes: YALI0C05709g

766. usage_prot_Q6CCY8
   prot_pool => prot_Q6CCY8  (cytoplasm)
   Genes: YALI0C05467g

767. usage_prot_Q6CCZ6
   prot_pool => prot_Q6CCZ6  (cytoplasm)
   Genes: YALI0C05258g

768. usage_prot_Q6CD11
   prot_pool => prot_Q6CD11  (cytoplasm)
   Genes: YALI0C04730g

769. usage_prot_Q6CD18
   prot_pool => prot_Q6CD18  (cytoplasm)
   Genes: YALI0C04499g

770. usage_prot_Q6CD19
   prot_pool => prot_Q6CD19  (cytoplasm)
   Genes: YALI0C04477g

771. usage_prot_Q6CD21
   prot_pool => prot_Q6CD21  (cytoplasm)
   Genes: YALI0C04433g

772. usage_prot_Q6CD33
   prot_pool => prot_Q6CD33  (cytoplasm)
   Genes: YALI0C04180g

773. usage_prot_Q6CD37
   prot_pool => prot_Q6CD37  (cytoplasm)
   Genes: YALI0C04092g

774. usage_prot_Q6CD53
   prot_pool => prot_Q6CD53  (cytoplasm)
   Genes: YALI0C03674g

775. usage_prot_Q6CD74
   prot_pool => prot_Q6CD74  (cytoplasm)
   Genes: YALI0C03179g

776. usage_prot_Q6CD79
   prot_pool => prot_Q6CD79  (cytoplasm)
   Genes: YALI0C03025g

777. usage_prot_Q6CD80
   prot_pool => prot_Q6CD80  (cytoplasm)
   Genes: YALI0C03003g

778. usage_prot_Q6CD90
   prot_pool => prot_Q6CD90  (cytoplasm)
   Genes: YALI0C02783g

779. usage_prot_Q6CDA3
   prot_pool => prot_Q6CDA3  (cytoplasm)
   Genes: YALI0C02431g

780. usage_prot_Q6CDC5
   prot_pool => prot_Q6CDC5  (cytoplasm)
   Genes: YALI0C01716g

781. usage_prot_Q6CDD3
   prot_pool => prot_Q6CDD3  (cytoplasm)
   Genes: YALI0C01411g

782. usage_prot_Q6CDE7
   prot_pool => prot_Q6CDE7  (cytoplasm)
   Genes: YALI0C01111g

783. usage_prot_Q6CDF9
   prot_pool => prot_Q6CDF9  (cytoplasm)
   Genes: YALI0C00847g

784. usage_prot_Q6CDG3
   prot_pool => prot_Q6CDG3  (cytoplasm)
   Genes: YALI0C00759g

785. usage_prot_Q6CDG9
   prot_pool => prot_Q6CDG9  (cytoplasm)
   Genes: YALI0C00627g

786. usage_prot_Q6CDH6
   prot_pool => prot_Q6CDH6  (cytoplasm)
   Genes: YALI0C00451g

787. usage_prot_Q6CDI5
   prot_pool => prot_Q6CDI5  (cytoplasm)
   Genes: YALI0C00253g

788. usage_prot_Q6CDI7
   prot_pool => prot_Q6CDI7  (cytoplasm)
   Genes: YALI0C00209g

789. usage_prot_Q6CDJ6
   prot_pool => prot_Q6CDJ6  (cytoplasm)
   Genes: YALI0B23430g

790. usage_prot_Q6CDK2
   prot_pool => prot_Q6CDK2  (cytoplasm)
   Genes: YALI0B23298g

791. usage_prot_Q6CDK7
   prot_pool => prot_Q6CDK7  (cytoplasm)
   Genes: YALI0B23188g

792. usage_prot_Q6CDL9
   prot_pool => prot_Q6CDL9  (cytoplasm)
   Genes: YALI0B22924g

793. usage_prot_Q6CDM0
   prot_pool => prot_Q6CDM0  (cytoplasm)
   Genes: YALI0B22902g

794. usage_prot_Q6CDN0
   prot_pool => prot_Q6CDN0  (cytoplasm)
   Genes: YALI0B22682g

795. usage_prot_Q6CDN6
   prot_pool => prot_Q6CDN6  (cytoplasm)
   Genes: YALI0B22550g

796. usage_prot_Q6CDN8
   prot_pool => prot_Q6CDN8  (cytoplasm)
   Genes: YALI0B22506g

797. usage_prot_Q6CDQ7
   prot_pool => prot_Q6CDQ7  (cytoplasm)
   Genes: YALI0B22066g

798. usage_prot_Q6CDR5
   prot_pool => prot_Q6CDR5  (cytoplasm)
   Genes: YALI0B21846g

799. usage_prot_Q6CDR7
   prot_pool => prot_Q6CDR7  (cytoplasm)
   Genes: YALI0B21780g

800. usage_prot_Q6CDT1
   prot_pool => prot_Q6CDT1  (cytoplasm)
   Genes: YALI0B21428g

801. usage_prot_Q6CDU0
   prot_pool => prot_Q6CDU0  (cytoplasm)
   Genes: YALI0B21230g

802. usage_prot_Q6CDU4
   prot_pool => prot_Q6CDU4  (cytoplasm)
   Genes: YALI0B21142g

803. usage_prot_Q6CDX6
   prot_pool => prot_Q6CDX6  (cytoplasm)
   Genes: YALI0B20438g

804. usage_prot_Q6CDY7
   prot_pool => prot_Q6CDY7  (cytoplasm)
   Genes: YALI0B20196g

805. usage_prot_Q6CDZ1
   prot_pool => prot_Q6CDZ1  (cytoplasm)
   Genes: YALI0B20064g

806. usage_prot_Q6CDZ3
   prot_pool => prot_Q6CDZ3  (cytoplasm)
   Genes: YALI0B20020g

807. usage_prot_Q6CDZ4
   prot_pool => prot_Q6CDZ4  (cytoplasm)
   Genes: YALI0B19998g

808. usage_prot_Q6CDZ5
   prot_pool => prot_Q6CDZ5  (cytoplasm)
   Genes: YALI0B19976g

809. usage_prot_Q6CE01
   prot_pool => prot_Q6CE01  (cytoplasm)
   Genes: YALI0B19800g

810. usage_prot_Q6CE13
   prot_pool => prot_Q6CE13  (cytoplasm)
   Genes: YALI0B19492g

811. usage_prot_Q6CE16
   prot_pool => prot_Q6CE16  (cytoplasm)
   Genes: YALI0B19382g

812. usage_prot_Q6CE17
   prot_pool => prot_Q6CE17  (cytoplasm)
   Genes: YALI0B19360g

813. usage_prot_Q6CE18
   prot_pool => prot_Q6CE18  (cytoplasm)
   Genes: YALI0B19338g

814. usage_prot_Q6CE35
   prot_pool => prot_Q6CE35  (cytoplasm)
   Genes: YALI0B18898g

815. usage_prot_Q6CE40
   prot_pool => prot_Q6CE40  (cytoplasm)
   Genes: YALI0B18759g

816. usage_prot_Q6CE59
   prot_pool => prot_Q6CE59  (cytoplasm)
   Genes: YALI0B18348g

817. usage_prot_Q6CE74
   prot_pool => prot_Q6CE74  (cytoplasm)
   Genes: YALI0B17996g

818. usage_prot_Q6CE75
   prot_pool => prot_Q6CE75  (cytoplasm)
   Genes: YALI0B17930g

819. usage_prot_Q6CE78
   prot_pool => prot_Q6CE78  (cytoplasm)
   Genes: YALI0B17864g

820. usage_prot_Q6CE82
   prot_pool => prot_Q6CE82  (cytoplasm)
   Genes: YALI0B17776g

821. usage_prot_Q6CE86
   prot_pool => prot_Q6CE86  (cytoplasm)
   Genes: YALI0B17688g

822. usage_prot_Q6CE87
   prot_pool => prot_Q6CE87  (cytoplasm)
   Genes: YALI0B17666g

823. usage_prot_Q6CE88
   prot_pool => prot_Q6CE88  (cytoplasm)
   Genes: YALI0B17644g

824. usage_prot_Q6CE97
   prot_pool => prot_Q6CE97  (cytoplasm)
   Genes: YALI0B17402g

825. usage_prot_Q6CEA0
   prot_pool => prot_Q6CEA0  (cytoplasm)
   Genes: YALI0B17336g

826. usage_prot_Q6CEA6
   prot_pool => prot_Q6CEA6  (cytoplasm)
   Genes: YALI0B17204g

827. usage_prot_Q6CEA9
   prot_pool => prot_Q6CEA9  (cytoplasm)
   Genes: YALI0B17138g

828. usage_prot_Q6CED5
   prot_pool => prot_Q6CED5  (cytoplasm)
   Genes: YALI0B16522g

829. usage_prot_Q6CEE1
   prot_pool => prot_Q6CEE1  (cytoplasm)
   Genes: YALI0B16390g

830. usage_prot_Q6CEE3
   prot_pool => prot_Q6CEE3  (cytoplasm)
   Genes: YALI0B16324g

831. usage_prot_Q6CEE8
   prot_pool => prot_Q6CEE8  (cytoplasm)
   Genes: YALI0B16214g

832. usage_prot_Q6CEE9
   prot_pool => prot_Q6CEE9  (cytoplasm)
   Genes: YALI0B16192g

833. usage_prot_Q6CEF2
   prot_pool => prot_Q6CEF2  (cytoplasm)
   Genes: YALI0B16126g

834. usage_prot_Q6CEF3
   prot_pool => prot_Q6CEF3  (cytoplasm)
   Genes: YALI0B16104g

835. usage_prot_Q6CEF6
   prot_pool => prot_Q6CEF6  (cytoplasm)
   Genes: YALI0B16038g

836. usage_prot_Q6CEG2
   prot_pool => prot_Q6CEG2  (cytoplasm)
   Genes: YALI0B15884g

837. usage_prot_Q6CEH1
   prot_pool => prot_Q6CEH1  (cytoplasm)
   Genes: YALI0B15664g

838. usage_prot_Q6CEH4
   prot_pool => prot_Q6CEH4  (cytoplasm)
   Genes: YALI0B15598g

839. usage_prot_Q6CEI8
   prot_pool => prot_Q6CEI8  (cytoplasm)
   Genes: YALI0B15304g

840. usage_prot_Q6CEJ7
   prot_pool => prot_Q6CEJ7  (cytoplasm)
   Genes: YALI0B15125g

841. usage_prot_Q6CEK6
   prot_pool => prot_Q6CEK6  (cytoplasm)
   Genes: YALI0B14927g

842. usage_prot_Q6CEL0
   prot_pool => prot_Q6CEL0  (cytoplasm)
   Genes: YALI0B14839g

843. usage_prot_Q6CEL5
   prot_pool => prot_Q6CEL5  (cytoplasm)
   Genes: YALI0B14729g

844. usage_prot_Q6CEM0
   prot_pool => prot_Q6CEM0  (cytoplasm)
   Genes: YALI0B14619g

845. usage_prot_Q6CEM4
   prot_pool => prot_Q6CEM4  (cytoplasm)
   Genes: YALI0B14531g

846. usage_prot_Q6CEM5
   prot_pool => prot_Q6CEM5  (cytoplasm)
   Genes: YALI0B14509g

847. usage_prot_Q6CEM7
   prot_pool => prot_Q6CEM7  (cytoplasm)
   Genes: YALI0B14465g

848. usage_prot_Q6CEN0
   prot_pool => prot_Q6CEN0  (cytoplasm)
   Genes: YALI0B14399g

849. usage_prot_Q6CEN5
   prot_pool => prot_Q6CEN5  (cytoplasm)
   Genes: YALI0B14289g

850. usage_prot_Q6CEP8
   prot_pool => prot_Q6CEP8  (cytoplasm)
   Genes: YALI0B14014g

851. usage_prot_Q6CEQ0
   prot_pool => prot_Q6CEQ0  (cytoplasm)
   Genes: YALI0B13970g

852. usage_prot_Q6CEQ8
   prot_pool => prot_Q6CEQ8  (cytoplasm)
   Genes: YALI0B13794g

853. usage_prot_Q6CES1
   prot_pool => prot_Q6CES1  (cytoplasm)
   Genes: YALI0B13464g

854. usage_prot_Q6CES3
   prot_pool => prot_Q6CES3  (cytoplasm)
   Genes: YALI0B13420g

855. usage_prot_Q6CES4
   prot_pool => prot_Q6CES4  (cytoplasm)
   Genes: YALI0B13398g

856. usage_prot_Q6CET9
   prot_pool => prot_Q6CET9  (cytoplasm)
   Genes: YALI0B12980g

857. usage_prot_Q6CEX7
   prot_pool => prot_Q6CEX7  (cytoplasm)
   Genes: YALI0B12078g

858. usage_prot_Q6CF09
   prot_pool => prot_Q6CF09  (cytoplasm)
   Genes: YALI0B11286g

859. usage_prot_Q6CF18
   prot_pool => prot_Q6CF18  (cytoplasm)
   Genes: YALI0B11044g

860. usage_prot_Q6CF30
   prot_pool => prot_Q6CF30  (cytoplasm)
   Genes: YALI0B10736g

861. usage_prot_Q6CF43
   prot_pool => prot_Q6CF43  (cytoplasm)
   Genes: YALI0B10406g

862. usage_prot_Q6CF46
   prot_pool => prot_Q6CF46  (cytoplasm)
   Genes: YALI0B10340g

863. usage_prot_Q6CF67
   prot_pool => prot_Q6CF67  (cytoplasm)
   Genes: YALI0B09845g

864. usage_prot_Q6CF74
   prot_pool => prot_Q6CF74  (cytoplasm)
   Genes: YALI0B09647g

865. usage_prot_Q6CF75
   prot_pool => prot_Q6CF75  (cytoplasm)
   Genes: YALI0B09625g

866. usage_prot_Q6CF79
   prot_pool => prot_Q6CF79  (cytoplasm)
   Genes: YALI0B09537g

867. usage_prot_Q6CF99
   prot_pool => prot_Q6CF99  (cytoplasm)
   Genes: YALI0B08965g

868. usage_prot_Q6CFA0
   prot_pool => prot_Q6CFA0  (cytoplasm)
   Genes: YALI0B08943g

869. usage_prot_Q6CFB6
   prot_pool => prot_Q6CFB6  (cytoplasm)
   Genes: YALI0B08536g

870. usage_prot_Q6CFC0
   prot_pool => prot_Q6CFC0  (cytoplasm)
   Genes: YALI0B08448g

871. usage_prot_Q6CFC2
   prot_pool => prot_Q6CFC2  (cytoplasm)
   Genes: YALI0B08404g

872. usage_prot_Q6CFD2
   prot_pool => prot_Q6CFD2  (cytoplasm)
   Genes: YALI0B08184g

873. usage_prot_Q6CFD3
   prot_pool => prot_Q6CFD3  (cytoplasm)
   Genes: YALI0B08140g

874. usage_prot_Q6CFF6
   prot_pool => prot_Q6CFF6  (cytoplasm)
   Genes: YALI0B07447g

875. usage_prot_Q6CFG7
   prot_pool => prot_Q6CFG7  (cytoplasm)
   Genes: YALI0B07117g

876. usage_prot_Q6CFH4
   prot_pool => prot_Q6CFH4  (cytoplasm)
   Genes: YALI0B06941g

877. usage_prot_Q6CFH9
   prot_pool => prot_Q6CFH9  (cytoplasm)
   Genes: YALI0B06831g

878. usage_prot_Q6CFJ6
   prot_pool => prot_Q6CFJ6  (cytoplasm)
   Genes: YALI0B06391g

879. usage_prot_Q6CFK9
   prot_pool => prot_Q6CFK9  (cytoplasm)
   Genes: YALI0B06006g

880. usage_prot_Q6CFL2
   prot_pool => prot_Q6CFL2  (cytoplasm)
   Genes: YALI0B05918g

881. usage_prot_Q6CFN6
   prot_pool => prot_Q6CFN6  (cytoplasm)
   Genes: YALI0B05368g

882. usage_prot_Q6CFP4
   prot_pool => prot_Q6CFP4  (cytoplasm)
   Genes: YALI0B05126g

883. usage_prot_Q6CFS3
   prot_pool => prot_Q6CFS3  (cytoplasm)
   Genes: YALI0B04312g

884. usage_prot_Q6CFS8
   prot_pool => prot_Q6CFS8  (cytoplasm)
   Genes: YALI0B04202g

885. usage_prot_Q6CFS9
   prot_pool => prot_Q6CFS9  (cytoplasm)
   Genes: YALI0B04180g

886. usage_prot_Q6CFT7
   prot_pool => prot_Q6CFT7  (cytoplasm)
   Genes: YALI0B03982g

887. usage_prot_Q6CFU6
   prot_pool => prot_Q6CFU6  (cytoplasm)
   Genes: YALI0B03630g

888. usage_prot_Q6CFU7
   prot_pool => prot_Q6CFU7  (cytoplasm)
   Genes: YALI0B03564g

889. usage_prot_Q6CFV5
   prot_pool => prot_Q6CFV5  (cytoplasm)
   Genes: YALI0B03344g

890. usage_prot_Q6CFX1
   prot_pool => prot_Q6CFX1  (cytoplasm)
   Genes: YALI0B02852g

891. usage_prot_Q6CFX7
   prot_pool => prot_Q6CFX7  (cytoplasm)
   Genes: YALI0B02728g

892. usage_prot_Q6CFY4
   prot_pool => prot_Q6CFY4  (cytoplasm)
   Genes: YALI0B02544g

893. usage_prot_Q6CFY9
   prot_pool => prot_Q6CFY9  (cytoplasm)
   Genes: YALI0B02376g

894. usage_prot_Q6CFZ5
   prot_pool => prot_Q6CFZ5  (cytoplasm)
   Genes: YALI0B02222g

895. usage_prot_Q6CFZ7
   prot_pool => prot_Q6CFZ7  (cytoplasm)
   Genes: YALI0B02178g

896. usage_prot_Q6CG11
   prot_pool => prot_Q6CG11  (cytoplasm)
   Genes: YALI0B01826g

897. usage_prot_Q6CG17
   prot_pool => prot_Q6CG17  (cytoplasm)
   Genes: YALI0B01672g

898. usage_prot_Q6CG23
   prot_pool => prot_Q6CG23  (cytoplasm)
   Genes: YALI0B01540g

899. usage_prot_Q6CG29
   prot_pool => prot_Q6CG29  (cytoplasm)
   Genes: YALI0B01364g

900. usage_prot_Q6CG30
   prot_pool => prot_Q6CG30  (cytoplasm)
   Genes: YALI0B01342g

901. usage_prot_Q6CG51
   prot_pool => prot_Q6CG51  (cytoplasm)
   Genes: YALI0B00836g

902. usage_prot_Q6CG56
   prot_pool => prot_Q6CG56  (cytoplasm)
   Genes: YALI0B00726g

903. usage_prot_Q6CG57
   prot_pool => prot_Q6CG57  (cytoplasm)
   Genes: YALI0B00704g

904. usage_prot_Q6CG63
   prot_pool => prot_Q6CG63  (cytoplasm)
   Genes: YALI0B00572g

905. usage_prot_Q6CG69
   prot_pool => prot_Q6CG69  (cytoplasm)
   Genes: YALI0B00396g

906. usage_prot_Q6CG74
   prot_pool => prot_Q6CG74  (cytoplasm)
   Genes: YALI0B00220g

907. usage_prot_Q6CG81
   prot_pool => prot_Q6CG81  (cytoplasm)
   Genes: YALI0A21417g

908. usage_prot_Q6CG86
   prot_pool => prot_Q6CG86  (cytoplasm)
   Genes: YALI0A21307g

909. usage_prot_Q6CG88
   prot_pool => prot_Q6CG88  (cytoplasm)
   Genes: YALI0A21263g

910. usage_prot_Q6CG92
   prot_pool => prot_Q6CG92  (cytoplasm)
   Genes: YALI0A21153g

911. usage_prot_Q6CGA3
   prot_pool => prot_Q6CGA3  (cytoplasm)
   Genes: YALI0A20922g

912. usage_prot_Q6CGE0
   prot_pool => prot_Q6CGE0  (cytoplasm)
   Genes: YALI0A20108g

913. usage_prot_Q6CGG5
   prot_pool => prot_Q6CGG5  (cytoplasm)
   Genes: YALI0A19558g

914. usage_prot_Q6CGH6
   prot_pool => prot_Q6CGH6  (cytoplasm)
   Genes: YALI0A19228g

915. usage_prot_Q6CGH7
   prot_pool => prot_Q6CGH7  (cytoplasm)
   Genes: YALI0A19206g

916. usage_prot_Q6CGI2
   prot_pool => prot_Q6CGI2  (cytoplasm)
   Genes: YALI0A19096g

917. usage_prot_Q6CGI3
   prot_pool => prot_Q6CGI3  (cytoplasm)
   Genes: YALI0A19074g

918. usage_prot_Q6CGJ0
   prot_pool => prot_Q6CGJ0  (cytoplasm)
   Genes: YALI0A18920g

919. usage_prot_Q6CGM1
   prot_pool => prot_Q6CGM1  (cytoplasm)
   Genes: YALI0A18183g

920. usage_prot_Q6CGM4
   prot_pool => prot_Q6CGM4  (cytoplasm)
   Genes: YALI0A18062g

921. usage_prot_Q6CGP4
   prot_pool => prot_Q6CGP4  (cytoplasm)
   Genes: YALI0A17534g

922. usage_prot_Q6CGP7
   prot_pool => prot_Q6CGP7  (cytoplasm)
   Genes: YALI0A17468g

923. usage_prot_Q6CGR6
   prot_pool => prot_Q6CGR6  (cytoplasm)
   Genes: YALI0A16863g

924. usage_prot_Q6CGS4
   prot_pool => prot_Q6CGS4  (cytoplasm)
   Genes: YALI0A16698g

925. usage_prot_Q6CGT5
   prot_pool => prot_Q6CGT5  (cytoplasm)
   Genes: YALI0A16379g

926. usage_prot_Q6CGV1
   prot_pool => prot_Q6CGV1  (cytoplasm)
   Genes: YALI0A15972g

927. usage_prot_Q6CGV2
   prot_pool => prot_Q6CGV2  (cytoplasm)
   Genes: YALI0A15950g

928. usage_prot_Q6CGV3
   prot_pool => prot_Q6CGV3  (cytoplasm)
   Genes: YALI0A15906g

929. usage_prot_Q6CGW3
   prot_pool => prot_Q6CGW3  (cytoplasm)
   Genes: YALI0A15576g

930. usage_prot_Q6CGX5
   prot_pool => prot_Q6CGX5  (cytoplasm)
   Genes: YALI0A15147g

931. usage_prot_Q6CGX6
   prot_pool => prot_Q6CGX6  (cytoplasm)
   Genes: YALI0A15125g

932. usage_prot_Q6CGY9
   prot_pool => prot_Q6CGY9  (cytoplasm)
   Genes: YALI0A14806g

933. usage_prot_Q6CGZ0
   prot_pool => prot_Q6CGZ0  (cytoplasm)
   Genes: YALI0A14784g

934. usage_prot_Q6CH03
   prot_pool => prot_Q6CH03  (cytoplasm)
   Genes: YALI0A14498g

935. usage_prot_Q6CH11
   prot_pool => prot_Q6CH11  (cytoplasm)
   Genes: YALI0A14212g

936. usage_prot_Q6CH12
   prot_pool => prot_Q6CH12  (cytoplasm)
   Genes: YALI0A14157g

937. usage_prot_Q6CH25
   prot_pool => prot_Q6CH25  (cytoplasm)
   Genes: YALI0A13387g

938. usage_prot_Q6CH50
   prot_pool => prot_Q6CH50  (cytoplasm)
   Genes: YALI0A12353g

939. usage_prot_Q6CH62
   prot_pool => prot_Q6CH62  (cytoplasm)
   Genes: YALI0A12045g

940. usage_prot_Q6CH77
   prot_pool => prot_Q6CH77  (cytoplasm)
   Genes: YALI0A11605g

941. usage_prot_Q6CH91
   prot_pool => prot_Q6CH91  (cytoplasm)
   Genes: YALI0A11143g

942. usage_prot_Q6CHC2
   prot_pool => prot_Q6CHC2  (cytoplasm)
   Genes: YALI0A10310g

943. usage_prot_Q6CHD4
   prot_pool => prot_Q6CHD4  (cytoplasm)
   Genes: YALI0A10032g

944. usage_prot_Q6CHD8
   prot_pool => prot_Q6CHD8  (cytoplasm)
   Genes: YALI0A09900g

945. usage_prot_Q6CHE0
   prot_pool => prot_Q6CHE0  (cytoplasm)
   Genes: YALI0A09856g

946. usage_prot_Q6CHE9
   prot_pool => prot_Q6CHE9  (cytoplasm)
   Genes: YALI0A09636g

947. usage_prot_Q6CHF9
   prot_pool => prot_Q6CHF9  (cytoplasm)
   Genes: YALI0A09427g

948. usage_prot_Q6CHH7
   prot_pool => prot_Q6CHH7  (cytoplasm)
   Genes: YALI0A08734g

949. usage_prot_Q6CHH8
   prot_pool => prot_Q6CHH8  (cytoplasm)
   Genes: YALI0A08668g

950. usage_prot_Q6CHJ3
   prot_pool => prot_Q6CHJ3  (cytoplasm)
   Genes: YALI0A08217g

951. usage_prot_Q6CHK1
   prot_pool => prot_Q6CHK1  (cytoplasm)
   Genes: YALI0A08041g

952. usage_prot_Q6CHL8
   prot_pool => prot_Q6CHL8  (cytoplasm)
   Genes: YALI0A07579g

953. usage_prot_Q6CHM0
   prot_pool => prot_Q6CHM0  (cytoplasm)
   Genes: YALI0A07447g

954. usage_prot_Q6CHM5
   prot_pool => prot_Q6CHM5  (cytoplasm)
   Genes: YALI0A07142g

955. usage_prot_Q6CHN2
   prot_pool => prot_Q6CHN2  (cytoplasm)
   Genes: YALI0A06974g

956. usage_prot_Q6CHP1
   prot_pool => prot_Q6CHP1  (cytoplasm)
   Genes: YALI0A06787g

957. usage_prot_Q6CHP7
   prot_pool => prot_Q6CHP7  (cytoplasm)
   Genes: YALI0A06655g

958. usage_prot_Q6CHQ0
   prot_pool => prot_Q6CHQ0  (cytoplasm)
   Genes: YALI0A06589g

959. usage_prot_Q6CHS7
   prot_pool => prot_Q6CHS7  (cytoplasm)
   Genes: YALI0A05379g

960. usage_prot_Q6CHU1
   prot_pool => prot_Q6CHU1  (cytoplasm)
   Genes: YALI0A04983g

961. usage_prot_Q6CHV1
   prot_pool => prot_Q6CHV1  (cytoplasm)
   Genes: YALI0A04675g

962. usage_prot_Q6CHZ3
   prot_pool => prot_Q6CHZ3  (cytoplasm)
   Genes: YALI0A03135g

963. usage_prot_Q6CI02
   prot_pool => prot_Q6CI02  (cytoplasm)
   Genes: YALI0A02915g

964. usage_prot_Q6CI15
   prot_pool => prot_Q6CI15  (cytoplasm)
   Genes: YALI0A02541g

965. usage_prot_Q6CI19
   prot_pool => prot_Q6CI19  (cytoplasm)
   Genes: YALI0A02453g

966. usage_prot_Q6CI26
   prot_pool => prot_Q6CI26  (cytoplasm)
   Genes: YALI0A02310g

967. usage_prot_Q6CI29
   prot_pool => prot_Q6CI29  (cytoplasm)
   Genes: YALI0A02244g

968. usage_prot_Q6CI42
   prot_pool => prot_Q6CI42  (cytoplasm)
   Genes: YALI0A01958g

969. usage_prot_Q6CI67
   prot_pool => prot_Q6CI67  (cytoplasm)
   Genes: YALI0A01133g

970. usage_prot_Q6CI68
   prot_pool => prot_Q6CI68  (cytoplasm)
   Genes: YALI0A01111g

971. usage_prot_Q6CI92
   prot_pool => prot_Q6CI92  (cytoplasm)
   Genes: YALI0A00528g

972. usage_prot_Q6CIA2
   prot_pool => prot_Q6CIA2  (cytoplasm)
   Genes: YALI0A00264g

973. usage_prot_Q6L8K7
   prot_pool => prot_Q6L8K7  (cytoplasm)
   Genes: YALI0E11099g

974. usage_prot_Q99145
   prot_pool => prot_Q99145  (cytoplasm)
   Genes: YALI0C05170g

975. usage_prot_Q99148
   prot_pool => prot_Q99148  (cytoplasm)
   Genes: YALI0F21010g

976. usage_prot_Q9UVF4
   prot_pool => prot_Q9UVF4  (cytoplasm)
   Genes: YALI0B02948g

977. usage_prot_Q9Y753
   prot_pool => prot_Q9Y753  (cytoplasm)
   Genes: YALI0A10076g

978. usage_prot_W0TYM5
   prot_pool => prot_W0TYM5  (cytoplasm)
   Genes: YALI0E11355g

979. usage_prot_W0TYP2
   prot_pool => prot_W0TYP2  (cytoplasm)
   Genes: YALI0B11154g

980. uridylate kinase (dUMP) (1080)
   dUMP + ATP => dUDP + ADP  (nucleus)
   Genes: YALI0F09339g

981. uridylate kinase (dUMP) (reversible) (1080_REV)
   dUDP + ADP => dUMP + ATP  (nucleus)
   Genes: YALI0F09339g

982. 5'-nucleotidase (dUMP) (1618)
   H2O + dUMP => phosphate + 2'-deoxyuridine  (cytoplasm)

983. deoxyuridine kinase (ATP:deoxyuridine) (1734)
   ATP + 2'-deoxyuridine => H+_p+1 + ADP + dUMP  (cytoplasm)

984. pyridoxamine kinase (2026)
   ATP + pyridoxamine => H+_p+1 + ADP + pyridoxamine 5'-phosphate  (cytoplasm)

985. pyridoxamine phosphatase (2027)
   H2O + pyridoxamine 5'-phosphate => phosphate + pyridoxamine  (cytoplasm)

986. DGPP phosphatase (3232g)
   H2O + 1,2-diacylglycerol 3-diphosphate => phosphate + phosphatidate + H+_p+1  (Golgi membrane)
   Genes: YALI0B14531g

987. PA kinase, Golgi membrane (3332g)
   ATP + phosphatidate => ADP + 1,2-diacylglycerol 3-diphosphate  (Golgi membrane)

988. PA kinase, Golgi membrane (reversible) (3332g_REV)
   ADP + 1,2-diacylglycerol 3-diphosphate => ATP + phosphatidate  (Golgi membrane)

989. lysoPE acyltransferase, lipid particle (3312g)
   1-acylglycerophosphoethanolamine + acyl-CoA => phosphatidylethanolamine + coenzyme A  (lipid particle)
   Genes: YALI0D16379g

990. PE phospholipase A2, lipid particle (3324g)
   H2O + phosphatidylethanolamine => H+_p+1 + fatty acid + 1-acylglycerophosphoethanolamine  (lipid particle)
   Genes: YALI0F10010g

991. PA kinase, vacuolar membrane (3340g)
   ATP + phosphatidate => 1,2-diacylglycerol 3-diphosphate + ADP  (vacuolar membrane)

992. PA kinase, vacuolar membrane (reversible) (3340g_REV)
   1,2-diacylglycerol 3-diphosphate + ADP => ATP + phosphatidate  (vacuolar membrane)

993. succinyl-CoA:acetate CoA transferase (4039)
   succinyl-CoA + acetate => acetyl-CoA + succinate  (mitochondrion)
   Genes: YALI0E30965g

994. succinyl-CoA:acetate CoA transferase (reversible) (4039_REV)
   acetyl-CoA + succinate => succinyl-CoA + acetate  (mitochondrion)
   Genes: YALI0E30965g

995. L-asparaginase (679)
   L-asparagine + H2O => L-aspartate + ammonium  (cytoplasm)

996. L-asparaginase (reversible) (679_REV)
   L-aspartate + ammonium => L-asparagine + H2O  (cytoplasm)

997. protein pseudoreaction (xPROTEIN)
   0.17277 L-valine + 0.56794 L-alanine + 0.24387 L-glutamine + 0.18653 L-aspartate + 0.50994 L-glycine + 0.12556 L-arginine + 0.1865 L-asparagine + 0.2847 L-serine + 0.003632 L-cysteine + 0.2439 L-glutamate + 0.053881 L-histidine + 0.044232 L-methionine + 0.090566 L-isoleucine + 0.20637 L-proline + 0.21054 L-threonine + 0.002154 L-tryptophan + 0.19455 L-leucine + 0.275 L-lysine + 0.082571 L-phenylalanine + 0.041282 L-tyrosine => protein  (cytoplasm)

998. glycerol transport, mm - cy (extra)
   glycerol [mitochondrial membrane] => glycerol [cytoplasm]

999. glycerol transport, mm - cy (reversible) (extra_REV)
   glycerol [cytoplasm] => glycerol [mitochondrial membrane]